AAA041L13Balanced (celawson87/reverseEcology), a genome-scale metabolic model of an organism or community that the file does not name: subsystems with one or two reactions (part 1 of 2)

Peptidoglycan Biosynthesis|UDP-N-acetylmuramate from Fructose-6-phosphate Biosynthesis|Sialic Acid Metabolism
- D-Glucosamine1-phosphate + Acetyl-CoA -> CoA + H+ + N-Acetyl-D-glucosamine1-phosphate in the cytoplasm. Acetyl-CoA:D-glucosamine-1-phosphate N-acetyltransferase (EC 2.3.1.157, 2.3.1.4), encoded by kb|g.236169.CDS.501 and kb|g.236169.CDS.501.

Sulfate assimilation|Methionine Biosynthesis
- O-Acetyl-L-homoserine + H2S2O3 + trdrd -> trdox + Homocysteine + Sulfite + Acetate in the cytoplasm. O-Acetyl-L-homoserine acetate-lyase (adding methanethiol) (EC 2.5.1.49), encoded by kb|g.236169.CDS.774 or kb|g.236169.CDS.843.
- O-Acetyl-L-homoserine + H2S -> H+ + Homocysteine + Acetate in the cytoplasm. O-Acetyl-L-homoserine acetate-lyase (adding methanethiol) (EC 2.5.1.49, 4.2.99.8, 4.2.99.10), encoded by kb|g.236169.CDS.774 or kb|g.236169.CDS.843.

Dehydrogenase complexes|Protein degradation
- H+ + H2O + met-L-ala-L <-> L-Methionine + L-Alanine in the cytoplasm. aminopeptidase, encoded by kb|g.236169.CDS.933 or (kb|g.236169.CDS.166 or kb|g.236169.CDS.916 or kb|g.236169.CDS.1133) or kb|g.236169.CDS.47.

Lactose and Galactose Uptake and Utilization|Galactosylceramide and Sulfatide metabolism
- H2O + LACT <-> D-Glucose + Galactose in the cytoplasm. Lactose galactohydrolase (EC 3.2.1.108, 3.2.1.23), encoded by kb|g.236169.CDS.783.

Acetyl-CoA fermentation to Butyrate|n-Phenylalkanoic acid degradation|Polyhydroxybutyrate metabolism
- (S)-3-Hydroxybutyryl-CoA <-> (R)-3-Hydroxybutanoyl-CoA in the cytoplasm. (S)-3-Hydroxybutanoyl-CoA 3-epimerase (EC 5.1.2.3), encoded by kb|g.236169.CDS.423.

Phosphate metabolism|NAD and NADP cofactor biosynthesis global
- NADH [cytoplasm] + NADP [cytoplasm] + 2 H+ [extracellular] <-> 2 H+ [cytoplasm] + NAD [cytoplasm] + NADPH [cytoplasm]. NAD(P) transhydrogenase (EC 1.6.1.1), encoded by kb|g.236169.CDS.994 and (kb|g.236169.CDS.993 or kb|g.236169.CDS.992).
- NAD + NADPH <-> NADH + NADP in the cytoplasm. NADPH:NAD+ oxidoreductase (B-specific) (EC 1.6.1.1, 1.6.1.2), encoded by (kb|g.236169.CDS.993 or kb|g.236169.CDS.992) or kb|g.236169.CDS.994.

Glyoxylate bypass
- NAD + L-Malate <-> H+ + NADH + Oxaloacetate in the cytoplasm. (S)-malate:NAD+ oxidoreductase (EC 1.1.1.37), encoded by kb|g.236169.CDS.205.

Inositol catabolism
- NAD + L-Inositol <-> H+ + NADH + 2-Inosose in the cytoplasm. myo-Inositol:NAD+ 2-oxidoreductase (EC 1.1.1.18), encoded by kb|g.236169.CDS.911.
- CoA + NAD + 3-Oxopropanoate <-> Acetyl-CoA + NADH + CO2 in the cytoplasm. 3-Oxopropanoate:NAD+ oxidoreductase (decarboxylating, (EC 1.2.1.18, 1.2.1.27), encoded by kb|g.236169.CDS.1113.

Menaquinone and Phylloquinone Biosynthesis|Siderophore enterobactin biosynthesis and ferric enterbactin transport
- Chorismate <-> Isochorismate in the cytoplasm. Chorismate hydroxymutase (EC 5.4.4.2, 5.4.99.6), encoded by kb|g.236169.CDS.597.

Dehydrogenase complexes|Glycolysis and Gluconeogenesis, including Archaeal enzymes|Glycolysis and Gluconeogenesis|Entner-Doudoroff Pathway|Serine-glyoxylate cycle
- 2-Phospho-D-glycerate <-> H2O + Phosphoenolpyruvate in the cytoplasm. 2-Phospho-D-glycerate hydro-lyase (EC 4.2.1.11), encoded by kb|g.236169.CDS.509.

Proline Synthesis|A Hypothetical Protein Related to Proline Metabolism|Proline, 4-hydroxyproline uptake and utilization
- NAD + L-Proline <-> H+ + NADH + 1-Pyrroline-5-carboxylate in the cytoplasm. L-Proline:NAD+ 5-oxidoreductase (EC 1.5.1.2), encoded by kb|g.236169.CDS.1258.
- NADP + L-Proline <-> H+ + NADPH + 1-Pyrroline-5-carboxylate in the cytoplasm. L-Proline:NADP+ 5-oxidoreductase (EC 1.5.1.2), encoded by kb|g.236169.CDS.1258.

Glycine and Serine Utilization|Serine Biosynthesis|Pyridoxin (Vitamin B6) Biosynthesis
- NAD + 3-Phosphoglycerate <-> H+ + NADH + 3-Phosphonooxypyruvate in the cytoplasm. 3-Phospho-D-glycerate:NAD+ 2-oxidoreductase (EC 1.1.1.95), encoded by kb|g.236169.CDS.908.

Peptidoglycan Biosynthesis|Type IV pilus|Peptidoglycan Biosynthesis 2
- Peptidoglycan polymer (n-1 subunits) + Undecaprenyl-diphospho-N-acetylmuramoyl--N-acetylglucosamine-L-ala-D-glu-meso-2-6-diaminopimeloyl-D-ala-D-ala <-> Bactoprenyl diphosphate + Peptidoglycan polymer (n subunits) in the cytoplasm. Peptidoglycan subunit synthesis, encoded by kb|g.236169.CDS.680.

YgfZ|De Novo Purine Biosynthesis
- ATP + 5'-Phosphoribosylformylglycinamidine <-> H+ + Phosphate + ADP + AIR in the cytoplasm. 2-(Formamido)-N1-(5-phosphoribosyl)acetamidine cyclo-ligase (EC 6.3.3.1), encoded by kb|g.236169.CDS.978.
- PPi + L-Glutamate + 5-Phosphoribosylamine -> H2O + L-Glutamine + PRPP in the cytoplasm. 5-Phosphoribosylamine:pyrophosphate phosphoribosyltransferase (EC 2.4.2.14), encoded by kb|g.236169.CDS.979.

Cysteine Biosynthesis
- H2S + O-Acetyl-L-serine -> H+ + Acetate + L-Cysteine in the cytoplasm. O3-Acetyl-L-serine acetate-lyase (adding hydrogen sulfide) (EC 2.5.1.47, 2.5.1.65, 4.2.99.8), encoded by kb|g.236169.CDS.275 or kb|g.236169.CDS.226.

Inositol catabolism|Isobutyryl-CoA to Propionyl-CoA Module|Branched chain amino acid degradation regulons|Valine degradation
- CoA + NAD + 3-Oxo-2-methylpropanoate <-> NADH + CO2 + Propionyl-CoA in the cytoplasm. 2-Methyl-3-oxopropanoate:NAD+ oxidoreductase (CoA-propanoylating) (EC 1.2.1.27), encoded by kb|g.236169.CDS.1113.

Glutamine, Glutamate, Aspartate and Asparagine Biosynthesis
- ATP + NH3 + L-Glutamate -> H+ + Phosphate + ADP + L-Glutamine in the cytoplasm. L-Glutamate:ammonia ligase (ADP-forming) (EC 6.3.1.2), encoded by kb|g.236169.CDS.228 or kb|g.236169.CDS.393.

Calvin-Benson cycle|Pentose phosphate pathway
- Sedoheptulose7-phosphate + Glyceraldehyde3-phosphate <-> D-Xylulose5-phosphate + ribose-5-phosphate in the cytoplasm. Sedoheptulose-7-phosphate:D-glyceraldehyde-3-phosphate (EC 2.2.1.1), encoded by kb|g.236169.CDS.155 or kb|g.236169.CDS.535 or kb|g.236169.CDS.534.
- D-fructose-6-phosphate + Glyceraldehyde3-phosphate <-> D-Xylulose5-phosphate + D-Erythrose4-phosphate in the cytoplasm. D-Fructose 6-phosphate:D-glyceraldehyde-3-phosphate glycolaldehyde (EC 2.2.1.1), encoded by kb|g.236169.CDS.155 or kb|g.236169.CDS.535 or kb|g.236169.CDS.534.

Peptidoglycan Biosynthesis|Poly-gamma-glutamate biosynthesis|Peptidoglycan Biosynthesis 2|Glutamine, Glutamate, Aspartate and Asparagine Biosynthesis
- L-Glutamate <-> D-Glutamate in the cytoplasm. L-Glutamate racemase (EC 5.1.1.3), encoded by kb|g.236169.CDS.986.

Purine conversions|Menaquinone Biosynthesis via Futalosine
- H+ + H2O + Deoxyadenosine -> NH3 + Deoxyinosine in the cytoplasm. Deoxyadenosine aminohydrolase (EC 3.5.4.4), encoded by kb|g.236169.CDS.194.
- H+ + H2O + Adenosine -> NH3 + Inosine in the cytoplasm. Adenosine aminohydrolase (EC 3.5.4.4), encoded by kb|g.236169.CDS.194.

Glycine and Serine Utilization|Glycine cleavage system|Photorespiration (oxidative C2 cycle)
- NAD + Dihydrolipolprotein <-> H+ + NADH + Lipoylprotein in the cytoplasm. dihydrolipoylprotein:NAD+ oxidoreductase (EC 1.8.1.4), encoded by (kb|g.236169.CDS.347 and unknown genes or (kb|g.236169.CDS.347 and kb|g.236169.CDS.352).
- H+ + Glycine + Lipoylprotein -> CO2 + S-Aminomethyldihydrolipoylprotein in the cytoplasm. glycine:lipoylprotein oxidoreductase (decarboxylating and (EC 1.4.4.2), encoded by kb|g.236169.CDS.352.

De Novo Pyrimidine Synthesis
- L-Aspartate + Carbamoylphosphate -> 2 H+ + Phosphate + N-Carbamoyl-L-aspartate in the cytoplasm. Carbamoyl-phosphate:L-aspartate carbamoyltransferase (EC 2.1.3.2), encoded by kb|g.236169.CDS.451.
- H+ + Orotidylic acid -> CO2 + UMP in the cytoplasm. Orotidine-5'-phosphate carboxy-lyase (EC 4.1.1.23), encoded by kb|g.236169.CDS.445.

YgfZ|Histidine Biosynthesis|Zinc regulated enzymes
- H2O + Phosphoribosyl-ATP -> PPi + Phosphoribosyl-AMP in the cytoplasm. Phosphoribosyl-ATP pyrophosphohydrolase (EC 3.6.1.31), encoded by kb|g.236169.CDS.383 and unknown gene.
- H2O + Phosphoribosyl-AMP <-> phosphoribosylformiminoaicar-phosphate in the cytoplasm. 1-(5-phospho-D-ribosyl)-AMP 1,6-hydrolase (EC 3.5.4.19), encoded by kb|g.236169.CDS.383 and unknown gene.

Alanine biosynthesis|YgfZ|tRNA modification Bacteria|mcm5s2U biosynthesis in tRNA|Flavohaemoglobin|mnm5U34 biosynthesis bacteria|Fe-cluster assembly|tRNA modification yeast cytoplasmic|tRNA modification Archaea
- ATP + L-Cysteine + 1-deoxy-D-xylulose5-phosphate + L-Tyrosine -> PPi + H2O + L-Alanine + CO2 + 4-Hydroxy-benzylalcohol + AMP + 4-Methyl-5--2-phosphoethyl-thiazole in the cytoplasm. thiazole phosphate synthesis, encoded by kb|g.236169.CDS.1123 and unknown gene and (kb|g.236169.CDS.801 or kb|g.236169.CDS.267) and unknown genes.

Histidine Biosynthesis|Tryptophan synthesis
- phosphoribosylformiminoaicar-phosphate <-> phosphoribulosylformimino-AICAR-phosphate in the cytoplasm. N-(5'-Phospho-D-ribosylformimino)-5-amino-1- (EC 5.3.1.16), encoded by kb|g.236169.CDS.114.

Folate Biosynthesis|Folate Biosynthesis (Phoenix Copy)|pyrimidine conversions
- ATP + Deoxyuridine <-> ADP + dUMP in the cytoplasm. ATP:deoxyuridine 5'-phosphotransferase (EC 2.7.1.21), encoded by kb|g.236169.CDS.373.
- ATP + Thymidine <-> ADP + dTMP in the cytoplasm. ATP:thymidine 5'-phosphotransferase (EC 2.7.1.21), encoded by kb|g.236169.CDS.373.

Arginine Biosynthesis extended
- 2-Oxoglutarate + N-Acetylornithine <-> L-Glutamate + 2-Acetamido-5-oxopentanoate in the cytoplasm. N2-Acetyl-L-ornithine:2-oxoglutarate aminotransferase (EC 2.6.1.11), encoded by kb|g.236169.CDS.622.

Hyperosmotic potassium uptake|Potassium homeostasis
- H+ [extracellular] + K+ [cytoplasm] <-> H+ [cytoplasm] + K+ [extracellular]. potassium transport out via proton antiport (EC 2.A.37.-.-), encoded by kb|g.236169.CDS.427 or kb|g.236169.CDS.426.

Methionine Biosynthesis|Cysteine Biosynthesis
- H2S2O3 + trdrd + O-Acetyl-L-serine -> trdox + Sulfite + Acetate + L-Cysteine in the cytoplasm. cysteine synthase (Thiosulfate) (EC 4.2.99.8, 2.5.1.47, 2.5.1.49), encoded by kb|g.236169.CDS.275 or kb|g.236169.CDS.226.

Glycine and Serine Utilization|Auxin biosynthesis|Threonine degradation|Aromatic Amin Catabolism
- H2O + O2 + Aminoacetone -> NH3 + 2-Oxopropanal + H2O2 in the cytoplasm. Aminoacetone:oxygen oxidoreductase(deaminating)(flavin-containing) (EC 1.4.3.4, 1.4.3.6, 1.4.3.21), encoded by kb|g.236169.CDS.556.
- H2O + O2 + Tyramine -> NH3 + H2O2 + 4-Hydroxyphenylacetaldehyde in the cytoplasm. Tyramine:oxygen oxidoreductase(deaminating)(flavin-containing) (EC 1.4.3.4, 1.4.3.6, 1.4.99.4, 1.4.3.21), encoded by kb|g.236169.CDS.556.

YgfZ|Methionine Biosynthesis|5-FCL-like protein|Acetyl-CoA pathway of CO2 fixation|One-carbon metabolism by tetrahydropterines|Serine-glyoxylate cycle
- NADP + 5-Methyltetrahydrofolate <-> H+ + NADPH + 5-10-Methylenetetrahydrofolate in the cytoplasm. 5-methyltetrahydrofolate:NADP+ oxidoreductase (EC 1.5.1.20, 1.7.99.5), encoded by kb|g.236169.CDS.567.
- NAD + 5-Methyltetrahydrofolate <-> H+ + NADH + 5-10-Methylenetetrahydrofolate in the cytoplasm. 5-methyltetrahydrofolate:NAD+ oxidoreductase (EC 1.5.1.20), encoded by kb|g.236169.CDS.567.

Archaeal lipids|Carotenoids|Polyprenyl Diphosphate Biosynthesis
- Isopentenyldiphosphate + Farnesyldiphosphate -> PPi + Geranylgeranyl diphosphate in the cytoplasm. trans,trans-Farnesyl-diphosphate:isopentenyl-diphosphate (EC 2.5.1.29), encoded by kb|g.236169.CDS.580 or kb|g.236169.CDS.1169.

Branched-Chain Amino Acid Biosynthesis
- 2,3-Dihydroxy-isovalerate -> H2O + 3-Methyl-2-oxobutanoate in the cytoplasm. 2,3-Dihydroxy-3-methylbutanoate hydro-lyase (EC 4.2.1.9), encoded by kb|g.236169.CDS.1193.
- 2,3-Dihydroxy-3-methylvalerate -> H2O + 3MOP in the cytoplasm. (R)-2,3-Dihydroxy-3-methylpentanoate hydro-lyase (EC 4.2.1.9), encoded by kb|g.236169.CDS.1193.

dTDP-rhamnose synthesis|Rhamnose containing glycans|linker unit-arabinogalactan synthesis
- dTDPglucose -> H2O + dTDP-4-oxo-6-deoxy-D-glucose in the cytoplasm. dTDPglucose 4,6-hydro-lyase (EC 4.2.1.46), encoded by kb|g.236169.CDS.1069.

Folate Biosynthesis|Folate Biosynthesis (Phoenix Copy)|5-FCL-like protein|One-carbon metabolism by tetrahydropterines|Serine-glyoxylate cycle
- ATP + Formate + Tetrahydrofolate <-> Phosphate + ADP + 10-Formyltetrahydrofolate in the cytoplasm. Formate:tetrahydrofolate ligase (ADP-forming) (EC 3.5.4.9, 6.3.4.3), encoded by kb|g.236169.CDS.574.
- H2O + 5-10-Methenyltetrahydrofolate <-> H+ + 10-Formyltetrahydrofolate in the cytoplasm. 5,10-Methenyltetrahydrofolate 5-hydrolase(decyclizing) (EC 3.5.4.9, 6.3.4.3), encoded by (kb|g.236169.CDS.207 and kb|g.236169.CDS.207) or kb|g.236169.CDS.574.

Lactose and Galactose Uptake and Utilization
- ATP + Galactose <-> ADP + D-Galactose 1-phosphate in the cytoplasm. ATP:D-galactose 1-phosphotransferase (EC 2.7.1.6), encoded by kb|g.236169.CDS.241.
- UTP + D-Galactose 1-phosphate <-> PPi + UDP-galactose in the cytoplasm. UTP:alpha-D-hexose-1-phosphate uridylyltransferase (EC 2.7.7.10), encoded by kb|g.236169.CDS.243.

Lysine Biosynthesis DAP Pathway
- LL-2,6-Diaminopimelate <-> meso-2,6-Diaminopimelate in the cytoplasm. LL-2,6-Diaminoheptanedioate 2-epimerase (EC 5.1.1.7), encoded by kb|g.236169.CDS.434.
- H2O + Succinyl-CoA + tetrahydrodipicolinate -> CoA + N-Succinyl-L-2-amino-6-oxopimelate in the cytoplasm. Succinyl-CoA:2,3,4,5-tetrahydropyridine-2,6-dicarboxylate (EC 2.3.1.117), encoded by kb|g.236169.CDS.171.

Methylglyoxal Metabolism|Glutathione-regulated potassium-efflux system and associated functions|Cobalt-zinc-cadmium resistance|Glutathione: Non-redox reactions
- H2O + (R)-S-Lactoylglutathione -> H+ + GSH + D-Lactate in the cytoplasm. S-(2-Hydroxyacyl)glutathione hydrolase (EC 3.1.2.6), encoded by kb|g.236169.CDS.468.

NAD and NADP cofactor biosynthesis global|NAD regulation
- ATP + Nicotinate ribonucleotide <-> PPi + Deamido-NAD in the cytoplasm. ATP:nicotinamide-nucleotide adenylyltransferase (EC 2.7.7.1, 2.7.7.18), encoded by kb|g.236169.CDS.271.
- ATP + NH3 + Deamido-NAD -> PPi + NAD + AMP in the cytoplasm. Deamino-NAD+:ammonia ligase (AMP-forming) (EC 6.3.1.5), encoded by kb|g.236169.CDS.225.

Succinate dehydrogenase
- Ubiquinone-8 + FADH2 -> Ubiquinol-8 + FAD in the cytoplasm. succinate dehyrdogenase, encoded by kb|g.236169.CDS.875 and kb|g.236169.CDS.876.
- Succinate + FAD -> Fumarate + FADH2 in the cytoplasm. Succinate:(acceptor) oxidoreductase (EC 1.3.99.1), encoded by kb|g.236169.CDS.875 and unknown gene and kb|g.236169.CDS.876.

Tryptophan synthesis
- H+ + 1-(2-carboxyphenylamino)-1-deoxyribulose 5-phosphate -> H2O + CO2 + Indoleglycerol phosphate in the cytoplasm. 1-(2-Carboxyphenylamino)-1-deoxy-D-ribulose-5-phosphate (EC 4.1.1.48), encoded by kb|g.236169.CDS.119.

Protein Acetylation and Deacetylation in Bacteria|Methylcitrate cycle|Propionate-CoA to Succinate Module
- CoA + ATP + Propionate <-> Phosphate + ADP + Propionyl-CoA in the cytoplasm. Propanoate:CoA ligase (ADP-forming) (EC 6.2.1.13), encoded by unknown gene and (kb|g.236169.CDS.1093 or kb|g.236169.CDS.967).

Folate Biosynthesis|Folate Biosynthesis (Phoenix Copy)|Pentose phosphate pathway
- Sedoheptulose7-phosphate + Glyceraldehyde3-phosphate <-> D-fructose-6-phosphate + D-Erythrose4-phosphate in the cytoplasm. Sedoheptulose-7-phosphate:D-glyceraldehyde-3-phosphate (EC 2.2.1.2), encoded by kb|g.236169.CDS.154.

Stringent Response, (p)ppGpp metabolism
- ATP + GTP <-> AMP + Guanosine 5'-triphosphate,3'-diphosphate in the cytoplasm. ATP:GTP 3'-pyrophosphotransferase (EC 2.7.6.5), encoded by kb|g.236169.CDS.470.

Methionine Biosynthesis|Carbon monoxide induced hydrogenase
- Homocysteine + 5-Methyltetrahydrofolate <-> L-Methionine + Tetrahydrofolate in the cytoplasm. 5-Methyltetrahydrofolate:L-homocysteine S-methyltransferase (EC 2.1.1.13, 2.1.1.14), encoded by kb|g.236169.CDS.565 or kb|g.236169.CDS.12.

riboflavin to FAD|Riboflavin, FMN and FAD metabolism
- ATP + Riboflavin <-> ADP + FMN in the cytoplasm. ATP:riboflavin 5'-phosphotransferase (EC 2.7.1.26), encoded by kb|g.236169.CDS.323 and kb|g.236169.CDS.323.
- ATP + FMN -> PPi + FAD in the cytoplasm. ATP:FMN adenylyltransferase (EC 2.7.7.2), encoded by kb|g.236169.CDS.323 and kb|g.236169.CDS.323.

Calvin-Benson cycle|2-phosphoglycolate salvage|Pentose phosphate pathway
- D-Ribulose5-phosphate <-> D-Xylulose5-phosphate in the cytoplasm. D-Ribulose-5-phosphate 3-epimerase (EC 5.1.3.1), encoded by kb|g.236169.CDS.385.

Common Pathway For Synthesis of Aromatic Compounds (DAHP synthase to chorismate)|Chorismate Synthesis|Quinate degradation
- 5-Dehydroquinate -> H2O + 3-Dehydroshikimate in the cytoplasm. 3-Dehydroquinate hydro-lyase (EC 4.2.1.10), encoded by kb|g.236169.CDS.456.

Folate Biosynthesis|Folate Biosynthesis (Phoenix Copy)|YgfZ
- 6-hydroxymethyl dihydropterin + ABEE <-> H2O + Dihydropteroate in the cytoplasm. 2-Amino-4-hydroxy-6-hydroxymethyl-7,8-dihydropteridine:4- (EC 2.5.1.15), encoded by kb|g.236169.CDS.831.
- ABEE + 2-Amino-4-hydroxy-6-hydroxymethyl-7-8-dihydropteridinediphosphate -> PPi + Dihydropteroate in the cytoplasm. 2-Amino-4-hydroxy-6-hydroxymethyl-7,8-dihydropteridine- (EC 2.5.1.15), encoded by kb|g.236169.CDS.831.

Polyprenyl Diphosphate Biosynthesis|Isoprenoid Biosynthesis
- Isopentenyldiphosphate + Farnesyldiphosphate -> PPi + trans,trans,cis-Geranylgeranyl diphosphate in the cytoplasm. Farnesyl diphosphate:Isopentenyl diphosphate farnesyl transferase (EC 2.5.1.-), encoded by kb|g.236169.CDS.231 or kb|g.236169.CDS.953.
- 7 Isopentenyldiphosphate + trans,trans,cis-Geranylgeranyl diphosphate -> 7 PPi + Bactoprenyl diphosphate in the cytoplasm. di-trans,poly-cis-Decaprenyl-diphosphate:isopentenyl-diphosphate (EC 2.5.1.31), encoded by kb|g.236169.CDS.231 or kb|g.236169.CDS.953.

Biogenesis of c-type cytochromes|YgfZ|TCA Cycle|Glyoxylate bypass|Homogentisate pathway of aromatic compound degradation|Glyoxylate Synthesis|Propionate-CoA to Succinate Module|Serine-glyoxylate cycle
- Isocitrate <-> H2O + cis-Aconitate in the cytoplasm. isocitrate hydro-lyase (EC 4.2.1.3), encoded by unknown gene and kb|g.236169.CDS.424.

Beta-Glucoside Metabolism
- H2O + CELB -> 2 beta-D-Glucose in the cytoplasm. beta-D-Glucoside glucohydrolase (EC 3.2.1.21), encoded by kb|g.236169.CDS.637.

Folate Biosynthesis|Folate Biosynthesis (Phoenix Copy)|Nucleoside triphosphate pyrophosphohydrolase MazG
- H2O + dUTP -> PPi + dUMP in the cytoplasm. dUTP nucleotidohydrolase (EC 3.6.1.19, 3.6.1.23), encoded by kb|g.236169.CDS.1387 or kb|g.236169.CDS.429.

Pyruvate metabolism I: anaplerotic reactions, PEP
- NADP + L-Malate -> NADPH + CO2 + Pyruvate in the cytoplasm. (S)-Malate:NADP+ oxidoreductase(oxaloacetate-decarboxylating) (EC 1.1.1.38, 1.1.1.39, 1.1.1.40, 4.1.1.3), encoded by kb|g.236169.CDS.1231.
- H+ + Oxaloacetate + GTP -> CO2 + Phosphoenolpyruvate + GDP in the cytoplasm. GTP:oxaloacetate carboxy-lyase (transphosphorylating) (EC 4.1.1.32), encoded by kb|g.236169.CDS.936.

Glutamine, Glutamate, Aspartate and Asparagine Biosynthesis|Ammonia assimilation
- NADP + 2 L-Glutamate <-> H+ + NADPH + L-Glutamine + 2-Oxoglutarate in the cytoplasm. L-Glutamate:NADP+ oxidoreductase (transaminating) (EC 1.4.1.13), encoded by kb|g.236169.CDS.127 and kb|g.236169.CDS.126.

Pyruvate metabolism I: anaplerotic reactions, PEP|Fermentations: Mixed acid|Serine-glyoxylate cycle
- 2 H+ + Phosphate + Oxaloacetate <-> H2O + CO2 + Phosphoenolpyruvate in the cytoplasm. Orthophosphate:oxaloacetate carboxyl-lyase (phosphorylating) (EC 4.1.1.31), encoded by kb|g.236169.CDS.505.

N-linked Glycosylation in Bacteria|Lactose and Galactose Uptake and Utilization|Lacto-N-Biose I and Galacto-N-Biose Metabolic Pathway|Rhamnose containing glycans|linker unit-arabinogalactan synthesis
- UDP-N-acetylglucosamine <-> UDP-N-acetyl-D-galactosamine in the cytoplasm. UDP-N-acetyl-D-glucosamine 4-epimerase (EC 5.1.3.7), encoded by kb|g.236169.CDS.242.
- UDP-glucose <-> UDP-galactose in the cytoplasm. UDPglucose 4-epimerase (EC 5.1.3.2), encoded by kb|g.236169.CDS.242.

Murein hydrolase regulation and cell death|tRNA modification Bacteria|pyrimidine conversions
- H+ + H2O + Cytidine -> NH3 + Uridine in the cytoplasm. Cytidine aminohydrolase (EC 3.5.4.5), encoded by kb|g.236169.CDS.196.
- H+ + H2O + Deoxycytidine -> NH3 + Deoxyuridine in the cytoplasm. Deoxycytidine aminohydrolase (EC 3.5.4.14, 3.5.4.5), encoded by kb|g.236169.CDS.196.

Deoxyribose and Deoxynucleoside Catabolism|D-ribose utilization
- ATP + D-Ribose <-> ADP + ribose-5-phosphate in the cytoplasm. ATP:D-ribose 5-phosphotransferase (EC 2.7.1.15), encoded by kb|g.236169.CDS.192.
- ADP + deoxyribose-5-phosphate <-> ATP + Thyminose in the cytoplasm. Deoxyribokinase (EC 2.7.1.15), encoded by kb|g.236169.CDS.192.

Phenylalanine and Tyrosine Branches from Chorismate
- H+ + Prephenate -> H2O + CO2 + Phenylpyruvate in the cytoplasm. Prephenate hydro-lyase (decarboxylating) (EC 4.2.1.51, 4.2.1.91), encoded by kb|g.236169.CDS.880.

Glycerolipid and Glycerophospholipid Metabolism in Bacteria|Glutaredoxins|Glycerol and Glycerol-3-phosphate Uptake and Utilization
- NADP + Glycerol-3-phosphate <-> H+ + NADPH + Glycerone-phosphate in the cytoplasm. sn-Glycerol-3-phosphate:NADP+ 2-oxidoreductase (EC 1.1.1.261, 1.1.1.94), encoded by kb|g.236169.CDS.295.
- NAD + Glycerol-3-phosphate <-> H+ + NADH + Glycerone-phosphate in the cytoplasm. sn-Glycerol-3-phosphate:NAD+ 2-oxidoreductase (EC 1.1.1.8, 1.1.1.94, 1.1.1.261), encoded by kb|g.236169.CDS.295.

De Novo Pyrimidine Synthesis|pyrimidine conversions
- PPi + UMP -> PRPP + Uracil in the cytoplasm. UMP:pyrophosphate phosphoribosyltransferase (EC 2.4.2.9), encoded by (kb|g.236169.CDS.1397 or kb|g.236169.CDS.452) and kb|g.236169.CDS.452.

Dehydrogenase complexes|Lipoic acid metabolism|Leucine Degradation and HMG-CoA Metabolism|Isoleucine degradation|Branched chain amino acid degradation regulons|Valine degradation
- Isovaleryl-CoA + Dihydrolipoamide <-> CoA + S-(3-Methylbutanoyl)-dihydrolipoamide-E in the cytoplasm. 3-methylbutanoyl-CoA:enzyme N6-(dihydrolipoyl)lysine (EC 2.3.1.168), encoded by kb|g.236169.CDS.914.

Fermentations: Lactate|Acetone Butanol Ethanol Synthesis|Glycerolipid and Glycerophospholipid Metabolism in Bacteria|Fermentations: Mixed acid
- NAD + Glycerol <-> H+ + NADH + D-Glyceraldehyde in the cytoplasm. Glycerol:NAD+ oxidoreductase (EC 1.1.1.1, 1.1.1.2, 1.1.1.21, 1.1.1.72), encoded by kb|g.236169.CDS.1265 or kb|g.236169.CDS.374.
- NAD + Ethanol <-> H+ + NADH + Acetaldehyde in the cytoplasm. Ethanol:NAD+ oxidoreductase (EC 1.1.1.1, 1.1.1.71), encoded by kb|g.236169.CDS.1265 or kb|g.236169.CDS.374.